# Cardiolipin Biosynthesis CL(14:0/15:1(11Z)/16:1(9Z)/25:0) (SMP0007983, PW008841)

Organism: Saccharomyces cerevisiae
Category: Metabolite Pathway / Metabolic

## Description
The biosynthesis of cardiolipin (CL) begins in the endoplasmic reticulum. Glycerone phosphate interacts with an NADPH resulting in the release of NADP and glycerol 3-phosphate. Glycerol 3-phosphate reacts with glycerol-3-phosphate O-acyltransferase resulting in the release of 1-acyl-sn-glycerol 3-phosphate (lysophosphatidic acid or LysoPA). The resulting compound reacts with an acyl-CoA via lysophosphatidate acyltransferase, resulting in the release of a phosphatidic acid (PA or 1,2-diacyl-sn-glycerol 3-phosphate). Phosphatidic acid is transported to the mitochondrial outer membrane. Once in, it gets transported into the mitochondrial inner membrane. The phosphatidic acid reacts with cytidine triphosphate through a phosphatidate cytidyltransferase resulting in the release of a CDP-diacylglycerol (CDP-DG). The resulting compound reacts with a glycerol 3-phosphate through a CDP-diacylglycerol-glycerol-3-phosphate 3-phosphatidyltransferase resulting in the release of cytidine monophosphate and phosphatidylglycerophosphate (PGP). PGP reacts with phosphatidylglycerophosphatase GEP4 resulting in the release of phosphatidylglycerol (PG). PG reacts with a CDP-DG through a cardiolipin synthase resulting in the release of CL and cytidine monophosphate. Cardiolipin remodelling begins with the removal of an acyl chain to form 1-monolysocardiolipin (1-MLCL) via the lipase Cld1p. This is followed by the enzyme Taz1p transferring an acyl chain from a phospholipid (e.g. phosphatidylcholine) to reform cardiolipin.

## Proteins
Glycerol-3-phosphate O-acyltransferase 2 (GPT2, P36148); Glycerol-3-phosphate O-acyltransferase 1 (SCT1, P32784); acyl-CoA:lyso-phospholipid acyltransferase (ALE1, Q08548); Probable 1-acyl-sn-glycerol-3-phosphate acyltransferase (SLC1, P33333); Lipase 4 (TGL4, P36165); Lysophosphatidic acid:oleoyl-CoA acyltransferase 1 (LOA1, Q06508); Lipase 5 (TGL5, Q12043); CDP-diacylglycerol--glycerol-3-phosphate 3-phosphatidyltransferase (PGS1, P25578); Phosphatidate cytidylyltransferase, mitochondrial (TAM41, P53230); Phosphatidylglycerophosphatase GEP4, mitochondrial (GEP4, P38812); Protein UPS1, mitochondrial (UPS1, Q05776); Mitochondrial distribution and morphology protein 34 (MDM34, P53083); Phosphatidate cytidylyltransferase (CDS1, P38221); Mitochondrial distribution and morphology protein 35 (MDM35, O60200); Maintenance of mitochondrial morphology protein 1 (MMM1, P41800); Mitochondrial distribution and morphology protein 10 (MDM10, P18409); Mitochondrial distribution and morphology protein 12 (MDM12, Q92328); Cardiolipin synthase (CMP-forming) (CRD1, Q07560); lipase Cldp1 (CENPK1137D_3078, N1P9W4); transacylase Taz1p (CENPK1137D_1833, N1NWI7)

## Metabolites
(2E)-Hexadecenoyl-CoA; 1-MLCL(0:0/16:0/16:0/16:0); 1-palmitoylglycerol 3-phosphate; 2-MLCL(16:0/16:0/16:0/0:0); CDP-DG(14:0/15:1(11Z)); CDP-DG(16:1(9Z)/25:0); CL(14:0/15:1(11Z)/16:1(9Z)/25:0); Coenzyme A; Cytidine monophosphate; Cytidine triphosphate; Glycerol 3-phosphate; Glycerone phosphate; Hydrogen Ion; NADP; NADPH; PA(14:0/15:1(11Z)); PG(16:0/16:0); PGP(16:0/16:0); Palmityl-CoA; Phosphate; Pyrophosphate; Water

## Steps
1. Hydrogen Ion + Glycerone phosphate + NADPH => NADP + Glycerol 3-phosphate
2. (2E)-Hexadecenoyl-CoA + Glycerol 3-phosphate => Coenzyme A + 1-palmitoylglycerol 3-phosphate; catalysed by Glycerol-3-phosphate O-acyltransferase (GPT2, SCT1)
3. Palmityl-CoA + 1-palmitoylglycerol 3-phosphate => Coenzyme A + PA(14:0/15:1(11Z)); catalysed by oleoyl-CoA: lysophosphatidate acyltransferase (LOA1, ALE1, TGL4, SLC1, TGL5)
4. Transport: PA(14:0/15:1(11Z)) [Mitochondrial Outer Membrane] => PA(14:0/15:1(11Z)) [Inner Membrane]; transporter: Ups1/Mdm35p heterodimer (UPS1, MDM35)
5. Transport: PA(14:0/15:1(11Z)) [Endoplasmic Reticulum] => PA(14:0/15:1(11Z)) [Mitochondrial Outer Membrane]; transporter: ERMES COMPLEX (MMM1, MDM12, MDM10, MDM34)
6. Cytidine triphosphate + PA(14:0/15:1(11Z)) + Hydrogen Ion => CDP-DG(14:0/15:1(11Z)) + Pyrophosphate; catalysed by Phosphatidate cytidylyltransferase (CDS1, TAM41); EC 2.7.7.41
7. CDP-DG(14:0/15:1(11Z)) + Glycerol 3-phosphate => Cytidine monophosphate + PGP(16:0/16:0) + Hydrogen Ion; catalysed by CDP-diacylglycerol--glycerol-3-phosphate 3-phosphatidyltransferase (PGS1); EC 2.7.8.5
8. Water + PGP(16:0/16:0) => PG(16:0/16:0) + Phosphate; catalysed by Phosphatidylglycerophosphatase GEP4, mitochondrial (GEP4); EC 3.1.3.27
9. CDP-DG(16:1(9Z)/25:0) + PG(16:0/16:0) => Cytidine monophosphate + Hydrogen Ion + CL(14:0/15:1(11Z)/16:1(9Z)/25:0); catalysed by Cardiolipin synthase (CMP-forming) (CRD1); EC 2.7.8.41
10. CL(14:0/15:1(11Z)/16:1(9Z)/25:0) => CL(14:0/15:1(11Z)/16:1(9Z)/25:0) (the change is not specified)
11. CL(14:0/15:1(11Z)/16:1(9Z)/25:0) => 1-MLCL(0:0/16:0/16:0/16:0); catalysed by lipase Cldp1 (CENPK1137D_3078)
12. 1-MLCL(0:0/16:0/16:0/16:0) => 2-MLCL(16:0/16:0/16:0/0:0)
13. 2-MLCL(16:0/16:0/16:0/0:0) => 2-MLCL(16:0/16:0/16:0/0:0) (the change is not specified)
14. 2-MLCL(16:0/16:0/16:0/0:0) => CL(14:0/15:1(11Z)/16:1(9Z)/25:0); catalysed by transacylase Taz1p (CENPK1137D_1833)

## References
PMID 8196651, PMID 7961476, PMID 15210723, PMID 7476212, PMID 8789261, PMID 9169874, PMID 11544256, PMID 8196765, PMID 24374639, PMID 7608137, PMID 1332308, PMID 8972579, PMID 8203164